Methylglyoxal Metabolism in an organism or community that the file does not name
Subsystem of NbombycisCQ1 (maureencarey/paradigm), a genome-scale metabolic model of an organism or community that the file does not name. It holds 3 reactions and 3 genes.
The model file names no subsystems; reactions are grouped by the subsystem or pathway that their identifiers have in BiGG, VMH, KEGG or MetaCyc, so a group may be only a fragment of its pathway.

1. L-Lactaldehyde:NADP+ 1-oxidoreductase (LALDO3), EC 1.2.1.49, 1.1.1.283
   H+ + Methylglyoxal + NADPH => L-Lactaldehyde + NADP+  (cytosol)
   Genes: NBO_66g0029-t26_1-p1

2. Hydroxyacylglutathione hydrolase (GLYOX), EC 3.1.2.6
   H2O + (R)-S-Lactoylglutathione => Reduced glutathione + H+ + D-Lactate  (cytosol)
   Genes: NBO_1464g0001-t26_1-p1

3. Aldose reductase (methylglyoxal) (ALR2), EC 1.1.1.-
   H+ + Methylglyoxal + NADPH => Acetol cytosol + NADP+  (cytosol)
   Genes: NBO_66g0028-t26_1-p1 or NBO_66g0029-t26_1-p1

Genes: NBO_66g0029-t26_1-p1, NBO_1464g0001-t26_1-p1, NBO_66g0028-t26_1-p1